Path2Models BMID000000142568: Streptomycin biosynthesis
Organism: Bacillus sp. JS
7 reactions and 9 genes.
The model assigns no subsystems; reactions are grouped by the KEGG pathway of their KEGG reaction, so a group may be only a fragment of its pathway. Arrows are two-way because the pipeline did not curate directions.

reaction | equation | compartment | EC | gene rule | PMID
MNXR2720_i: ATP:D-glucose 6-phosphotransferase | H(+) + beta-D-glucose 6-phosphate(2-) + ADP <=> ATP + D-glucopyranose | intracellular | 2.7.1.1, 2.7.1.2 | MY9_2509 | -
MNXR3546_i: 1D-myo-Inositol 3-phosphate phosphohydrolase | H2O + 1D-myo-inositol 3-phosphate(2-) <=> myo-inositol + phosphate | intracellular | 3.1.3.25 | MY9_0161 or MY9_1607 | -
MNXR3109_i: myo-Inositol:NAD+ 2-oxidoreductase | H(+) + NADH(2-) + 2,4,6/3,5-pentahydroxycyclohexanone <=> myo-inositol + NAD(+) | intracellular | 1.1.1.18 | MY9_2760 or MY9_4101 | -
MNXR20325_i: dTDP-4-dehydro-6-deoxy-D-glucose 3,5-epimerase | dTDP-4-dehydro-6-deoxy-L-mannose(2-) <=> dTDP-4-dehydro-6-deoxy-alpha-D-glucose | intracellular | 5.1.3.13 | MY9_3874 | -
MNXR5009_i: dTDPglucose 4,6-hydro-lyase | H2O + dTDP-4-dehydro-6-deoxy-alpha-D-glucose <=> dTDP-alpha-D-glucose | intracellular | 4.2.1.46 | MY9_3875 | -
MNXR31449_i: dTTP:alpha-D-glucose-1-phosphate thymidylyltransferase | H(+) + diphosphate(3-) + dTDP-alpha-D-glucose <=> H(+) + dTTP(3-) + alpha-D-glucose 1-phosphate(2-) | intracellular | 2.7.7.24, 2.7.7.33 | MY9_3876 | -
MNXR53829_i: alpha-D-Glucose 1-phosphate 1,6-phosphomutase | beta-D-glucose 6-phosphate(2-) <=> alpha-D-glucose 1-phosphate(2-) | intracellular | 5.4.2.2, 5.4.2.5 | MY9_1027 | -

Genes: MY9_2509, MY9_0161, MY9_1607, MY9_3874, MY9_3875, MY9_3876, MY9_1027, MY9_2760, MY9_4101